One subsystem of Generated from BioCyc Pathway/Genome Database (bernardnguyen/RetSynth), a genome-scale metabolic model of an organism or community that the file does not name: 7 reactions and 12 genes.

1. propanoyl-CoA C-acyltransferase, EC 2.3.1.176
   3,24-dioxocholest-4-en-26-oyl-CoA + coenzyme A -> 3-oxochol-4-en-24-oyl-CoA + propanoyl-CoA  (CCO-CYTOSOL)
   Genes: Rv3546

2. RXN-12707, EC 1.3.99.-
   3-oxochol-4-en-24-oyl-CoA + an oxidized electron acceptor -> 3-oxochol-4,22-dien-24-oyl-CoA + a reduced electron acceptor  (CCO-CYTOSOL)
   Genes: Rv3573c

3. RXN-12708, EC 4.2.1.-
   3-oxochol-4,22-dien-24-oyl-CoA + H2O -> 22-hydroxy-3-oxochol-4-en-24-oyl-CoA  (CCO-CYTOSOL)

4. RXN-12709, EC 1.1.1.-
   22-hydroxy-3-oxochol-4-en-24-oyl-CoA + NAD+ -> 3,22-dioxochol-4-en-24-oyl-CoA + NADH + H+  (CCO-CYTOSOL)

5. 3-oxo-23,24-bisnorchol-4-en-22-oyl-CoA 17(20)-dehydrogenase, EC 1.3.99.-
   3-oxo-4-pregnene-20-carboxyl-CoA + an oxidized electron acceptor -> 3-oxo-4,17-pregnadiene-20-carboxyl-CoA + a reduced electron acceptor  (CCO-CYTOSOL)
   Genes: (REQ_06530 and REQ_06520) or (Rv3543c and Rv3544c)

6. 3-oxo-23,24-bisnorchol-4,17(20)-dien-22-oyl-CoA hydratase, EC 4.2.1.-
   3-oxo-4,17-pregnadiene-20-carboxyl-CoA + H2O -> 17-hydroxy-3-oxo-4-pregnane-20-carboxyl-CoA  (CCO-CYTOSOL)
   Genes: (REQ_06550 and REQ_06540) or (MT3646 and Rv3541c)

7. 3-oxo-23,24-bisnorchol-4-en-17-ol-22-oyl-CoA lyase, EC 2.3.1.-
   17-hydroxy-3-oxo-4-pregnane-20-carboxyl-CoA -> androst-4-ene-3,17-dione + propanoyl-CoA  (CCO-CYTOSOL)
   Genes: (REQ_06560) or (MT3644)

Subsystem: PWY-6946, PWY-6947, PWY-6945, PWY-6928, PWY-6948